GCA_003269275.1 (dienerlab/2026_strain_course): pyrimidine ribonucleosides salvage III
Organism: an organism or community that the file does not name
6 reactions and 2 genes.

reaction | equation | compartment | EC | gene rule | PMID
rxn00797_c0: Uridine ribohydrolase | H2O + Uridine <-> Uracil + D-Ribose | cytosol | 3.2.2.3 | QLTS01000001_1_410 | -
rxn15118_c0: Uridine ribohydrolase | H2O + Uridine <-> Uracil + beta-D-Ribofuranose | cytosol | 3.2.2.3 | QLTS01000001_1_410 | -
rxn01541_c0: Cytidine ribohydrolase | H2O + Cytidine <-> Cytosine + D-Ribose | cytosol | 3.2.2.3 | QLTS01000001_1_410 | -
rxn00717_c0: Cytosine aminohydrolase | H2O + H+ + Cytosine -> NH3 + Uracil | cytosol | 3.5.4.1 | QLTS01000002_1_137 | -
rxn01025_c0: 5-Methylcytosine aminohydrolase | H2O + H+ + 5-Methylcytosine -> NH3 + Thymine | cytosol | 3.5.4.1 | QLTS01000002_1_137 | -
rxn02090_c0: Creatinine iminohydrolase | H2O + H+ + Creatinine -> NH3 + N-Methylhydantoin | cytosol | 3.5.4.21 | QLTS01000002_1_137 | -

Genes: QLTS01000002_1_137, QLTS01000001_1_410